Triacylglycerol Degradation TG(18:3(6Z,9Z,12Z)/22:0/20:1(13Z)) (SMP0013317, PW014181)

Organism: Arabidopsis thaliana
Category: Metabolite Pathway / Metabolic

Summary:
In higher plants, the primary seed storage reserve is triacylglycerol rather than carbohydrates. Thus, triacylglycerol degradation is an important pathway from which plants obtain energy for growth. First, triacylglycerol lipase, an enzyme localized to the oil body (storage vacuole) membrane, catalyzes the conversion of a triglyceride into a 1,2-diglyceride. Second, the predicted enzyme diglyceride lipase (coloured orange in the image) is theorized to catalyze the conversion of a 1,2-diglyceride iinto a 2-acylglycerol. Third, a 2-acylglycerol is spontaneously converted into a 1-monoglyceride. Fourth, acylhydrolase catalyzes the conversion of a 1-monoglyceride into glycerol. Fifth, glycerol kinase catalyzes the conversion of glycerol into glycerol 3-phosphate. Sixth, glycerol-3-phosphate dehydrogenase (coloured dark green in the image), localized to the mitochondrial inner membrane, catalyzes the conversion of glycerol 3-phosphate into glycerone phosphate.

Proteins:
glycerol kinase (NHO1, Q9M8L4); acylhydrolase (DSEL, O49523); glycerol 3-phosphate transporter (?, Z0Z000); glycerol-3-phosphate dehydrogenase (SDP6, Q9SS48); diglyceride lipase (?, Z0Z000); triacylglycerol lipase (SDP1, Q9LZA6)

Metabolites:
Adenosine diphosphate; Adenosine triphosphate; Behenic acid; DG(18:3(6Z,9Z,12Z)/22:0/0:0); Gamma-Linolenic acid; Glycerol; Glycerol 3-phosphate; Glycerone phosphate; Hydrogen Ion; MG(0:0/22:0/0:0); MG(22:0/0:0/0:0); Paullinic acid; TG(18:3(6Z,9Z,12Z)/22:0/20:1(13Z)); Water; an electron-transfer quinone; electron-transfer quinol

Reactions:
1. Water + TG(18:3(6Z,9Z,12Z)/22:0/20:1(13Z)) => DG(18:3(6Z,9Z,12Z)/22:0/0:0) + Hydrogen Ion + Paullinic acid; catalysed by triacylglycerol lipase (SDP1); EC 3.1.1.3
2. Water + DG(18:3(6Z,9Z,12Z)/22:0/0:0) => Gamma-Linolenic acid + MG(0:0/22:0/0:0) + Hydrogen Ion; catalysed by diglyceride lipase (?); EC 3.1.1.34/3.1.1.79
3. MG(0:0/22:0/0:0) => MG(22:0/0:0/0:0); spontaneous
4. Water + MG(22:0/0:0/0:0) => Glycerol + Hydrogen Ion + Behenic acid; catalysed by acylhydrolase (DSEL); EC 3.1.1.23
5. Glycerol + Adenosine triphosphate <=> Adenosine diphosphate + Hydrogen Ion + Glycerol 3-phosphate; catalysed by glycerol kinase (NHO1); EC 2.7.1.30
6. Transport: Glycerol 3-phosphate [Cytosol] => Glycerol 3-phosphate [Mitochondrial Inner Membrane]; transporter: glycerol 3-phosphate transporter (?)
7. Glycerol 3-phosphate + an electron-transfer quinone => Glycerone phosphate + electron-transfer quinol; catalysed by glycerol-3-phosphate dehydrogenase (SDP6); EC 1.1.5.3

Linked pathways:
diacylglycerol and triacylglycerol biosynthesis via TG(18:3(6Z,9Z,12Z)/22:0/20:1(13Z))

References:
PMID 22303259, PMID 21477884, PMID 14756771, PMID 12586344, PMID 11130712, PMID 27862469, PMID 11130713